AGORA2 Streptococcus mutans TCI 96: Vitamin B6 metabolism
Organism: Streptococcus mutans TCI 96
7 reactions and 7 genes.

1. Erythrose 4-phosphate dehydrogenase (E4PD), EC 1.2.1.72
   D-Erythrose 4-phosphate + Water + Nicotinamide adenine dinucleotide <-> 4-Phospho-D-erythronate + 2 proton + Nicotinamide adenine dinucleotide - reduced  (cytosol)
   Genes: K5M_RS0101455

2. Pyridoxine biosynthesis glutamine amidotransferase (PLPS), EC 2.4.2.-
   Glyceraldehyde 3-phosphate + L-glutamine + D-ribulose 5-phosphate(2-) -> L-glutamate + 3 Water + proton + hydrogenphosphate + Pyridoxal 5-phosphate  (cytosol)

3. O-Phospho-4-hydroxy-L-threonine:2-oxoglutarate aminotransferase (OHPBAT), EC 2.6.1.52
   L-glutamate + 2-Oxo-3-hydroxy-4-phosphobutanoate <-> 2-Oxoglutarate + O-Phospho-4-hydroxy-L-threonine  (cytosol)
   Genes: K5M_RS0106990

4. 4-Hydroxy-L-threonine synthase (4HTHRS), EC 4.2.3.1
   Water + O-Phospho-4-hydroxy-L-threonine -> 4-Hydroxy-L-threonine + hydrogenphosphate  (cytosol)
   Genes: WP_019323442.1 or K5M_RS0100310

5. Pyridoxamine Kinase (PYDAMK), EC 2.7.1.35
   ATP + Pyridoxamine -> ADP + proton + Pyridoxamine 5-phosphate  (cytosol)
   Genes: K5M_RS0104075 or (K5M_RS0104120 or thrB)

6. Pyridoxal Kinase (PYDXK), EC 2.7.1.35
   ATP + Pyridoxal -> ADP + proton + Pyridoxal 5-phosphate  (cytosol)
   Genes: K5M_RS0104075 or (thrB or K5M_RS0104120)

7. Pyridoxine Kinase (PYDXNK), EC 2.7.1.35
   ATP + Pyridoxine -> ADP + proton + Pyridoxine 5-phosphate  (cytosol)
   Genes: K5M_RS0104075 or (K5M_RS0104120 or thrB)